SRR9205705.asm1 (Gibbons-Lab/2021_microbiome_course_data): genome-scale metabolic model of an organism or community that the file does not name
File SRR9205705.asm1.xml.gz in the GitHub repository Gibbons-Lab/2021_microbiome_course_data.
Description: This model was built with CarveMe version 1.5.1

The model has 2221 reactions, 1400 metabolites and 527 genes. Metabolites by compartment: cytosol 916, periplasm 250, extracellular space 234.
The model file names no subsystems; reactions are grouped by the subsystem or pathway that their identifiers have in BiGG, VMH, KEGG or MetaCyc, so a group may be only a fragment of its pathway.

Subsystems (reactions, genes):
- Exchange and demand reactions: 228, 0
- Transport, Inner Membrane: 182, 53
- Transport: 123, 57
- Alternate Carbon Metabolism: 104, 76
- Cofactor and Prosthetic Group Biosynthesis: 103, 82
- Nucleotide Salvage Pathway: 102, 45
- Glycerophospholipid metabolism: 94, 12
- Transport, Outer Membrane Porin: 82, 2
- PHAs Metabolism: 75, 3
- Inorganic Ion Transport and Metabolism: 64, 36
- Cell Envelope Biosynthesis: 46, 28
- Nucleotide Metabolism: 46, 18
- Transport, Outer Membrane: 36, 7
- Transport, extracellular: 34, 20
- Arginine and proline metabolism: 33, 22
- Amino Acid Metabolism: 30, 20
- Reactions with no subsystem: 29, 22
- Glycolysis / Gluconeogenesis: 29, 36
- Purine and Pyrimidine Biosynthesis: 28, 28
- Fatty Acid Metabolism: 27, 7
- Murein Recycling: 26, 10
- Methionine Metabolism: 23, 12
- Oxidative Phosphorylation: 23, 26
- Pyruvate metabolism: 21, 24
- Valine, leucine, and isoleucine metabolism: 21, 15
- Histidine metabolism: 20, 15
- Tyrosine, Tryptophan, and Phenylalanine Metabolism: 19, 16
- Pyrimidine metabolism: 19, 5
- Butanoate metabolism: 16, 12
- Membrane Lipid Metabolism: 16, 9
- Transport, solvent extrusion: 16, 7
- Threonine and Lysine Metabolism: 16, 21
- Cysteine Metabolism: 15, 15
- Folate Metabolism: 15, 15
- Amino acids and related molecules: 15, 12
- Cofactor and Prosthetic Group Metabolism: 15, 19
- Glycine and Serine Metabolism: 13, 15
- Citric Acid Cycle: 12, 12
- Pentose phosphate pathway: 12, 10
- Xenobiotic tolerance: 11, 3
- Nucleotides and nucleic acids: 10, 6
- ATP-driven transport: 10, 4
- Starch and sucrose metabolism: 10, 11
- Murein Biosynthesis: 10, 5
- Central Metabolism: 9, 12
- Alanine and Aspartate Metabolism: 9, 10
- Valine, leucine and isoleucine degradation: 9, 4
- Purine metabolism: 8, 5
- Polyprenyl Metabolism: 8, 4
- Metabolite Repair: 8, 1
- Alternate Carbon, Levulinate Metabolism: 7, 2
- Aromatic Compound degradation: 7, 4
- Glutamate metabolism: 7, 10
- Fructose and mannose metabolism: 6, 4
- Lysine biosynthesis: 6, 6
- Selenoamino acid metabolism: 6, 3
- Transport, ABC system: 6, 6
- Glycine, serine and threonine metabolism: 6, 9
- Alternate Carbon and Nitrogen source, Amines and Polyamines Metabolism: 6, 0
- Folate biosynthesis: 6, 3
- NAD Metabolism: 6, 6
- Iron uptake and metabolism: 6, 4
- Lipid Metabolism: 6, 4
- Aromatic Compounds Degradation, B Ketoadipate pathway: 5, 0
- Fatty Acid Degradation: 5, 6
- Lipids: 5, 6
- Nucleotides: 5, 2
- Nitrogen metabolism: 5, 4
- Methylglyoxal Metabolism: 5, 7
- Galactose metabolism: 5, 3
- Fatty acid activation: 5, 5
- Carbohydrates and related molecules: 5, 4
- Anaplerotic Reactions: 5, 5
- Transport of unknown mechanism: 4, 0
- Propanoate metabolism: 4, 2
- Energy Production and Conversion: 4, 3
- Alginate biosynthesis: 4, 2
- Pyrimidine catabolism: 4, 2
- Heavy Metal Tolerance: 4, 2
- Redox Metabolism: 4, 4
- Sterol Biosynthesis: 4, 1
- Fatty acid synthesis: 4, 6
- TCA cycle: 4, 5
- Terpenoid backbone biosynthesis: 4, 3
- Xylan Metabolism: 4, 2
- Carbohydrate Metabolism: 3, 2
- Pentose and glucuronate interconversions: 3, 2
- Amino acid metabolism: Valine, Leucine and Isoleucine biosynthesis: 3, 2
- Riboflavin metabolism: 3, 4
- Purine metabolism (De novo): 3, 4
- Phenylalanine, tyrosine and tryptophan biosynthesis: 3, 2
- Sulfur metabolism: 3, 1
- Nicotinate and nicotinamide metabolism: 3, 1
- Secondary transporters: 3, 3
- Glyoxylate and dicarboxylate metabolism: 3, 4
- One carbon pool by folate: 3, 5
- Stickland Reaction: 3, 2
- Channel-type facilitator: 3, 6
- Cell Wall/Membrane/Envelope Metabolism: 3, 3
- Inositol phosphate metabolism: 3, 1
- Pantothenate and CoA biosynthesis: 2, 2
- Benzoate degradation: 2, 1
- ROS Detoxification: 2, 3
- Alternate Carbon and Nitrogen source, D Amino acids Metabolism: 2, 1
- Energy Metabolism: 2, 3
- Glucan Metabolism: 2, 2
- Vitamins and Cofactor Biosynthesis: 2, 1
- Mannan Metabolism: 2, 1
- Biomass and maintenance functions: 2, 2
- Gluconeogenesis: 2, 1
- Glycogen and sucrose metabolism: 2, 1
- Aminosugar metabolism: 2, 3
- Alternate Carbon: 1, 1
- Urea cycle and metabolism of amino groups: 1, 0
- Cofactor and Prosthetic Group Biosynthesis, Thiamine Metabolism: 1, 0
- PHB byosynthesis: 1, 1
- Alternate Carbon, Butanediol Metabolism: 1, 1
- Amino acid metabolism: Cysteine and Methionine metabolism: 1, 1
- IMP Biosynthesis: 1, 2
- Glycerolipid metabolism: 1, 3
- Ubiquinone Biosynthesis: 1, 1
- Cofactor and Prosthetic Group Biosynthesis, Pantothenate and CoA Biosynthesis: 1, 1
- Urea cycle/amino group metabolism: 1, 1
- Cell Envelope Biosynthesis, Cellulose Metabolism: 1, 1
- Other Amino Acid Metabolism: 1, 2
- Other function: 1, 1
- Membrane bioenergetics: 1, 2
- Cholesterol metabolism: 1, 3
- Putative Transporters: 1, 1
- Glyoxylate Metabolism: 1, 1
- Photorespiration/Glyoxylate Degredation: 1, 1
- Glutathione metabolism: 1, 2
- Teichoic acid biosynthesis: 1, 1
- Sulfite metabolism: 1, 0
- Citrate cycle (TCA cycle): 1, 1
- Fatty acid elongation: 1, 5
- Laminarine Metabolism: 1, 2
- Lysine metabolism: 1, 1
- Cofactor and Prosthetic Group Biosynthesis, Terpenoid backbone biosynthesis: 1, 1
- Alanine, aspartate and glutamate metabolism: 1, 0
- Cofactor biosynthesis: Folate biosynthesis: 1, 2
- beta-Alanine metabolism: 1, 3
- Respiratory chain: 1, 6
- Other: 1, 0
- Nitrite metabolism: 1, 1
- Ubiquinone and other terpenoid-quinone biosynthesis: 1, 0
- Vitamin B6 metabolism: 1, 0
- Phenylalanine metabolism: 1, 0
- CoA Biosynthesis: 1, 1
- Translation: 1, 1
- PEP-dependent transporter: 1, 1
- Thiamine metabolism: 1, 0
- Tryptophan metabolism: 1, 2
- Peptidoglycan Metabolism: 1, 1
- Coenzymes and prosthetic groups: 1, 0

Biomass reaction Biomass reaction: 0.000223 10-Formyltetrahydrofolate + 0.513689 L-Alanine + 0.000223 S-Adenosyl-L-methionine + 0.295792 L-Arginine + 0.241055 L-Asparagine + 0.241055 L-Aspartate + 54.1248 ATP + 0.005205 Calcium + 0.005205 Chloride + 0.000576 Coenzyme A + 0.0001 Co2+ + 0.133508 CTP + 0.000709 Copper + 0.09158 L-Cysteine + 0.026166 DATP + 0.027017 DCTP + 0.027017 DGTP + 0.026166 DTTP + 0.000223 Flavin adenine dinucleotide oxidized + 0.006715 Fe2+ + 0.007808 Iron (Fe3+) + 0.26316 L-Glutamine + 0.26316 L-Glutamate + 0.612638 Glycine + 0.215096 GTP + 48.6015 H2O + 0.094738 L-Histidine + 0.290529 L-Isoleucine + 0.195193 Potassium + 0.450531 L-Leucine + 0.343161 L-Lysine + 0.153686 L-Methionine + 0.008675 Magnesium + 0.000223 5,10-Methylenetetrahydrofolate + 0.000691 Manganese + 0.0001 Menaquinol 8 + 0.001831 Nicotinamide adenine dinucleotide + 0.000447 Nicotinamide adenine dinucleotide phosphate + 0.185265 L-Phenylalanine + 0.221055 L-Proline + 0.000223 Pyridoxal 5'-phosphate + 0.000223 Riboflavin C17H20N4O6 + 0.215792 L-Serine + 0.004338 Sulfate + 0.000223 5,6,7,8-Tetrahydrofolate + 0.000223 Thiamine diphosphate + 0.253687 L-Threonine + 0.056843 L-Tryptophan + 0.137896 L-Tyrosine + 0.1 Undecaprenyl-diphospho-N-acetylmuramoyl-(N-acetylglucosamine)-L-ala-D-glu-meso-2,6-diaminopimeloyl-D-ala-D-ala + 0.144104 UTP + 0.423162 L-Valine + 0.000341 Zinc => 53.95 ADP + 53.95 H+ + 53.9457 Phosphate + 0.773903 Diphosphate